Triacylglycerol Degradation TG(20:1(13Z)/18:2(9Z,12Z)/20:1(11Z)) (SMP0013818, PW014682)

Organism: Arabidopsis thaliana
Category: Metabolic

Reactions and transport
1. Water + TG(20:1(13Z)/18:2(9Z,12Z)/20:1(11Z)) => Hydrogen Ion + DG(20:1(13Z)/18:2(9Z,12Z)/0:0) + 11Z-Eicosenoic acid; enzyme: triacylglycerol lipase (SDP1); EC 3.1.1.3
2. Water + DG(20:1(13Z)/18:2(9Z,12Z)/0:0) => Hydrogen Ion + Paullinic acid + MG(0:0/18:2(9Z,12Z)/0:0); enzyme: diglyceride lipase (?); EC 3.1.1.34/3.1.1.79
3. MG(0:0/18:2(9Z,12Z)/0:0) => MG(18:2(9Z,12Z)/0:0/0:0); spontaneous
4. Water + MG(18:2(9Z,12Z)/0:0/0:0) => Glycerol + Linoleic acid + Hydrogen Ion; enzyme: acylhydrolase (DSEL); EC 3.1.1.23
5. Glycerol + Adenosine triphosphate <=> Adenosine diphosphate + Hydrogen Ion + Glycerol 3-phosphate; enzyme: glycerol kinase (NHO1); EC 2.7.1.30
6. Transport: Glycerol 3-phosphate [Cytosol] => Glycerol 3-phosphate [Mitochondrial Inner Membrane]; transporter: glycerol 3-phosphate transporter (?)
7. Glycerol 3-phosphate + an electron-transfer quinone => Glycerone phosphate + electron-transfer quinol; enzyme: glycerol-3-phosphate dehydrogenase (SDP6); EC 1.1.5.3

Linked pathways
diacylglycerol and triacylglycerol biosynthesis via TG(20:1(13Z)/18:2(9Z,12Z)/20:1(11Z))

Proteins
glycerol kinase (NHO1, Q9M8L4); acylhydrolase (DSEL, O49523); glycerol 3-phosphate transporter (?, Z0Z000); glycerol-3-phosphate dehydrogenase (SDP6, Q9SS48); diglyceride lipase (?, Z0Z000); triacylglycerol lipase (SDP1, Q9LZA6)

Metabolites
11Z-Eicosenoic acid; Adenosine diphosphate; Adenosine triphosphate; DG(20:1(13Z)/18:2(9Z,12Z)/0:0); Glycerol; Glycerol 3-phosphate; Glycerone phosphate; Hydrogen Ion; Linoleic acid; MG(0:0/18:2(9Z,12Z)/0:0); MG(18:2(9Z,12Z)/0:0/0:0); Paullinic acid; TG(20:1(13Z)/18:2(9Z,12Z)/20:1(11Z)); Water; an electron-transfer quinone; electron-transfer quinol

Summary
In higher plants, the primary seed storage reserve is triacylglycerol rather than carbohydrates. Thus, triacylglycerol degradation is an important pathway from which plants obtain energy for growth. First, triacylglycerol lipase, an enzyme localized to the oil body (storage vacuole) membrane, catalyzes the conversion of a triglyceride into a 1,2-diglyceride. Second, the predicted enzyme diglyceride lipase (coloured orange in the image) is theorized to catalyze the conversion of a 1,2-diglyceride iinto a 2-acylglycerol. Third, a 2-acylglycerol is spontaneously converted into a 1-monoglyceride. Fourth, acylhydrolase catalyzes the conversion of a 1-monoglyceride into glycerol. Fifth, glycerol kinase catalyzes the conversion of glycerol into glycerol 3-phosphate. Sixth, glycerol-3-phosphate dehydrogenase (coloured dark green in the image), localized to the mitochondrial inner membrane, catalyzes the conversion of glycerol 3-phosphate into glycerone phosphate.

References
PMID 22303259, PMID 21477884, PMID 14756771, PMID 12586344